One subsystem of SRR9220617.asm1 (Gibbons-Lab/2021_microbiome_course_data), a genome-scale metabolic model of an organism or community that the file does not name: 17 reactions and 22 genes.
The model file names no subsystems; reactions are grouped by the subsystem or pathway that their identifiers have in BiGG, VMH, KEGG or MetaCyc, so a group may be only a fragment of its pathway.

1. Alkaline phosphatase  Dihydroneopterin, EC 3.1.3.1
   2-Amino-4-hydroxy-6-(erythro-1,2,3-trihydroxypropyl)dihydropteridine triphosphate + 3 H2O -> Dihydroneopterin + 2 H+ + 3 Phosphate  (cytosol)
   Genes: k141_127_33 or k141_134_111

2. Folate reductase, EC 1.5.1.3
   Folate + NADPH + H+ -> 7,8-Dihydrofolate + NADP+  (cytosol)
   Genes: k141_86_215

3. Glycolaldehyde dehydrogenase, EC 1.2.1.21
   Glycolaldehyde + H2O + NAD+ -> Glycolate + 2 H+ + NADH  (cytosol)
   Genes: k141_134_177 or k141_139_54 or k141_179_44 or k141_52_107 or k141_52_50 or k141_86_113

4. 2-amino-4-hydroxy-6-hydroxymethyldihydropteridine diphosphokinase
   2 Amino 4 hydroxy 6 hydroxymethyl 7 8 dihydropteridine + ATP -> 2 Amino 4 hydroxy 6 hydroxymethyl 7 8 dihydropteridine diphosphate + AMP + H+  (cytosol)
   Genes: k141_124_160 or k141_86_305

5. Dihydropteroate synthase, EC 2.5.1.15
   2 Amino 4 hydroxy 6 hydroxymethyl 7 8 dihydropteridine diphosphate + 4-Aminobenzoate -> Dihydropteroate + Diphosphate  (cytosol)
   Genes: k141_124_160

6. Aminomethyltransferase, EC 2.1.2.10
   5-Formyltetrahydrofolate + H+ -> H2O + 5,10-Methenyltetrahydrofolate  (cytosol)
   Genes: k141_165_75 or k141_165_81

7. Methenyltetrahydrofolate cyclohydrolase, EC 1.5.1.15, 3.5.4.9
   H2O + 5,10-Methenyltetrahydrofolate <-> 10-Formyltetrahydrofolate + H+  (cytosol)
   Genes: k141_111_18

8. Formyltetrahydrofolate deformylase, EC 3.5.1.10
   10-Formyltetrahydrofolate + H2O -> Formate + H+ + 5,6,7,8-Tetrahydrofolate  (cytosol)
   Genes: k141_105_5

9. Formate-tetrahydrofolate ligase, EC 6.3.4.3
   ATP + Formate + 5,6,7,8-Tetrahydrofolate -> 10-Formyltetrahydrofolate + ADP + Phosphate  (cytosol)
   Genes: k141_111_18

10. Glycine Cleavage System, EC 1.4.4.2, 1.8.1.4, 2.1.2.10
   Glycine + NAD+ + 5,6,7,8-Tetrahydrofolate -> CO2 + 5,10-Methylenetetrahydrofolate + NADH + Ammonium  (cytosol)
   Genes: k141_165_82 or (k141_165_81 and k141_165_82 and k141_165_83 and k141_86_279)

11. Methylenetetrahydrofolate dehydrogenase (NADP), EC 1.5.1.5
   5,10-Methylenetetrahydrofolate + NADP+ <-> 5,10-Methenyltetrahydrofolate + NADPH  (cytosol)
   Genes: k141_111_18

12. Methenyltetrahydrofolate cyclohydrolase, EC 1.5.1.15, 3.5.4.9
   H2O + 5,10-Methenyltetrahydrofolate -> 10-Formyltetrahydrofolate + H+  (cytosol)
   Genes: k141_111_18

13. Tetrahydrofolate aminomethyltransferase, EC 2.1.2.10
   H2O + 5,10-Methenyltetrahydrofolate -> 5-Formyltetrahydrofolate + H+  (cytosol)
   Genes: k141_0_103

14. 5 formethyltetrahydrofolate cyclo ligase, EC 6.3.3.2
   5-Formyltetrahydrofolate + ATP -> ADP + 5,10-Methenyltetrahydrofolate + Phosphate  (cytosol)
   Genes: k141_165_75

15. Methylenetetrahydrofolate dehydrogenase  NAD, EC 1.5.1.15
   5,10-Methylenetetrahydrofolate + NAD+ -> 5,10-Methenyltetrahydrofolate + NADH  (cytosol)
   Genes: k141_111_18 or k141_188_16

16. 5,10-methylenetetrahydrofolate reductase (NADH), EC 1.5.1.20
   2 H+ + 5,10-Methylenetetrahydrofolate + NADH -> 5-Methyltetrahydrofolate + NAD+  (cytosol)
   Genes: k141_87_112

17. 5 10 methylenetetrahydrofolatereductase  NADPH, EC 1.5.1.20
   2 H+ + 5,10-Methylenetetrahydrofolate + NADPH -> 5-Methyltetrahydrofolate + NADP+  (cytosol)
   Genes: k141_188_8 or k141_87_112

Subsystem: Folate Metabolism